Escherichia_coli_K12_SEED_model (yw595/SEED): KDO2-Lipid A biosynthesis
Organism: Escherichia coli K-12
15 reactions and 15 genes.

1. (R)-3-Hydroxytetradecanoly-[acyl-carrier-protein]:UDP-N-acetyl-, EC 2.3.1.129
   UDP-N-acetylglucosamine + HMA => UDP-3-O-(beta-hydroxymyristoyl)-N-acetylglucosamine + ACP  (cytosol)
   Genes: peg.181

2. UDP-3-O-acetylglucosamine deacetylase, EC 3.5.1.-
   H2O + UDP-3-O-(beta-hydroxymyristoyl)-N-acetylglucosamine <=> Acetate + UDP-3-O-(beta-hydroxymyristoyl)-D-glucosamine  (cytosol)
   Genes: peg.97

3. UDP-3-O-(3-hydroxymyristoyl)glucosamine acyltransferase, EC 2.3.1.-
   UDP-3-O-(beta-hydroxymyristoyl)-D-glucosamine + HMA => H+ + UDP-2,3-bis(3-hydroxytetradecanoyl)glucosamine + ACP  (cytosol)
   Genes: peg.179

4. UDP-2,3-bis(3-hydroxytetradecanoyl)-beta-D-glucosamine:2,3-bis-(3-, EC 2.4.1.182
   UDP-2,3-bis(3-hydroxytetradecanoyl)glucosamine + Lipid X <=> UDP + Lipid A disaccharide  (cytosol)
   Genes: peg.182

5. ATP:2,3,2',3'-tetrakis(3-hydroxytetradecanoyl)-D-glucosaminyl-beta-, EC 2.7.1.130
   ATP + Lipid A disaccharide <=> ADP + Lipid IV(A)  (cytosol)
   Genes: peg.900

6. 3-deoxy-D-manno-octulosonic acid transferase, EC 2.-.-.-
   CMP-KDO + Lipid IV(A) <=> CMP + KDO-lipid IV(A)  (cytosol)
   Genes: peg.3569

7. 3-deoxy-D-manno-octulosonic acid transferase, EC 2.-.-.-
   CMP-KDO + KDO-lipid IV(A) <=> CMP + kdo2-lipid iva  (cytosol)
   Genes: peg.3569

8. Endotoxin Synthesis (lauroyl transferase), EC 2.3.1.-
   kdo2-lipid iva + Dodecanoyl-ACP => Lauroyl-KDO2-lipid IV(A) + ACP  (cytosol)
   Genes: (peg.1039) or (peg.2351)

9. Endotoxin Synthesis (myristoyl transferase), EC 2.3.1.-
   Lauroyl-KDO2-lipid IV(A) + Myristoyl-ACP => kdo2-lipid a + ACP  (cytosol)
   Genes: peg.1839

10. UDP-2,3-bis(3-hydroxytetradecanoyl)glucosamine diphosphatase, EC 3.6.1.-
   H2O + UDP-2,3-bis(3-hydroxytetradecanoyl)glucosamine => UMP + Lipid X  (cytosol)
   Genes: peg.521

11. 2-Dehydro-3-deoxy-D-octonate-8-phosphate, EC 4.1.2.16
   H2O + Phosphoenolpyruvate + D-Arabinose5-phosphate => Phosphate + H+ + 3-Deoxy-D-manno-octulosonate8-phosphate  (cytosol)
   Genes: peg.1201

12. 3-Deoxy-D-manno-octulosonate-8-phosphate 8-phosphohydrolase, EC 3.1.3.45
   H2O + 3-Deoxy-D-manno-octulosonate8-phosphate => Phosphate + H+ + KDO  (cytosol)
   Genes: peg.3141

13. CTP:3-deoxy-D-manno-octulosonate cytidylyltransferase, EC 2.7.7.38
   CTP + KDO => PPi + CMP-KDO  (cytosol)
   Genes: peg.903

14. UDP-N-acetyl-D-glucosamine 4-epimerase, EC 5.1.3.7
   UDP-N-acetylglucosamine <=> UDP-N-acetyl-D-galactosamine  (cytosol)
   Genes: peg.745

15. D-Arabinose-5-phosphate ketol-isomerase, EC 5.3.1.13
   D-Arabinose5-phosphate <=> D-Ribulose5-phosphate  (cytosol)
   Genes: peg.3140